# Cardiolipin Biosynthesis CL(10:0/10:0/17:0/i-20:0) (SMP0175494)

Organism: Homo sapiens
Category: Metabolic

## Summary
Cardiolipin (CL) is an important component of the inner mitochondrial membrane where it constitutes about 20% of the total lipid composition. It is essential for the optimal function of numerous enzymes that are involved in mitochondrial energy metabolism (Wikipedia). Cardiolipin biosynthesis occurs mainly in the mitochondria, but there also exists an alternative synthesis route for CDP-diacylglycerol that takes place in the endoplasmic reticulum. This second route may supplement this pathway. All membrane-localized enzymes are coloured dark green in the image. First, dihydroxyacetone phosphate (or glycerone phosphate) from glycolysis is used by the cytosolic enzyme glycerol-3-phosphate dehydrogenase [NAD(+)] to synthesize sn-glycerol 3-phosphate. Second, the mitochondrial outer membrane enzyme glycerol-3-phosphate acyltransferase esterifies an acyl-group to the sn-1 position of sn-glycerol 3-phosphate to form 1-acyl-sn-glycerol 3-phosphate (lysophosphatidic acid or LPA). Third, the enzyme 1-acyl-sn-glycerol-3-phosphate acyltransferase converts LPA into phosphatidic acid (PA or 1,2-diacyl-sn-glycerol 3-phosphate) by esterifying an acyl-group to the sn-2 position of the glycerol backbone. PA is then transferred to the inner mitochondrial membrane to continue cardiolipin synthesis. Fourth, magnesium-dependent phosphatidate cytidylyltransferase catalyzes the conversion of PA into CDP-diacylglycerol. Fifth, CDP-diacylglycerol--glycerol-3-phosphate 3-phosphatidyltransferase synthesizes phosphatidylglycerophosphate (PGP). Sixth, phosphatidylglycerophosphatase and protein-tyrosine phosphatase dephosphorylates PGP to form phosphatidylglycerol (PG). Last, cardiolipin synthase catalyzes the synthesis of cardiolipin by transferring a phosphatidyl group from a second CDP-diacylglycerol to PG. It requires a divalent metal cation cofactor.

## References
PMID 16678169, PMID 21173190, PMID 22409430, PMID 18238778, PMID 24549054, PMID 7772607, PMID 14702039, PMID 17974005